Propanoate metabolism in Escherichia coli 2788150
Subsystem of AGORA2 Escherichia coli 2788150, a genome-scale metabolic model of Escherichia coli 2788150, version 2.01. It holds 17 reactions and 34 genes.

reaction | equation | compartment | EC | gene rule | PMID
2-Hydroxybutyrate:NAD+ Oxidoreductase | 2-Hydroxybutyrate + NAD+ <-> 2-Oxobutanoate + H+ + NADH | cytosol | 1.1.1.27 | EC2788150_RS06680 | -
2-Oxobutanoate formate lyase | 2-Oxobutanoate + CoA -> Formate + Propanoyl-CoA | cytosol | 2.3.1.54 | (EC2788150_RS20575 or EC2788150_RS09010 or EC2788150_RS28610 or EC2788150_RS04855) or EC2788150_RS09010 | -
2-Methylcitrate Synthase | H2O + Oxaloacetate + Propanoyl-CoA -> 2-methylcitrate(3-) + CoA + H+ | cytosol | 2.3.3.5 | (WP_001285909.1 or EC2788150_RS23040) or EC2788150_RS04610 | -
2-methylcitrate dehydratase | 2-methylcitrate(3-) -> (Z)-but-2-ene-1,2,3-tricarboxylate + H2O | cytosol | 4.2.1.79 | EC2788150_RS23035 or WP_001275861.1 | -
2-methylisocitrate dehydratase | (Z)-but-2-ene-1,2,3-tricarboxylate + H2O -> (2S,3R)-3-hydroxybutane-1,2,3-tricarboxylate | cytosol | 4.2.1.99 | - | -
methylisocitrate lyase | (2S,3R)-3-hydroxybutane-1,2,3-tricarboxylate <-> Pyruvate + Succinate | cytosol | 4.1.3.30 | WP_000052205.1 or EC2788150_RS23045 | -
Malonyl CoA pyruvate carboxytransferase | Malonyl-CoA + Pyruvate <-> Acetyl-CoA + Oxaloacetate | cytosol | - | EC2788150_RS03430 | -
S 2 Methyl 3 oxopropanoyl CoA pyruvate carboxyltransferase | (S)-methylmalonyl-CoA(5-) + Pyruvate <-> Oxaloacetate + Propanoyl-CoA | cytosol | - | EC2788150_RS03430 | -
Propanoyl-CoA:acetyl-CoA C-acyltransferase | choloyl-CoA(4-) + Propanoyl-CoA <-> 3alpha,7alpha,12alpha-trihydroxy-24-oxo-5beta-cholestan-26-oyl-CoA(4-) + CoA | cytosol | - | WP_001315293.1 or EC2788150_RS22995 | -
Phosphate acetyltransferase | phosphate + Propanoyl-CoA -> CoA + Propanoyl phosphate | cytosol | 2.3.1.8 | WP_001721643.1 or WP_001526089.1 or EC2788150_RS13265 | -
Propionate kinase | ADP + Propanoyl phosphate <-> ATP + Propionate | cytosol | 2.7.2.1 | (EC2788150_RS09005 or WP_001399155.1 or EC2788150_RS13270) or (WP_001297162.1 or EC2788150_RS09005) or (WP_001297162.1 or EC2788150_RS09005) | -
Acetate Coenzyme A Ligase (ADP-Forming) | ATP + CoA + Propionate -> ADP + phosphate + Propanoyl-CoA | cytosol | 6.2.1.13 | (EC2788150_RS04315 or WP_000078239.1) and (EC2788150_RS23030 or WP_000010276.1) | -
Acetyl Coenzyme A Synthase (Propionate) | ATP + CoA + Propionate -> AMP + Propanoyl-CoA + Diphosphate | cytosol | 6.2.1.17 | EC2788150_RS23030 or WP_000010276.1 | -
3-Hydroxypropionate Dehydrogenase | 3-hydroxypropionate + NAD+ <-> H+ + 3-oxopropanoate + NADH | cytosol | 1.1.1.59 | EC2788150_RS16980 | -
3-Oxopropanoate:NADP+ oxidoreductase (decarboxylating, CoA-acetylating) | CoA + 3-oxopropanoate + NADP+ <-> H+ + Malonyl-CoA + NADPH | cytosol | - | WP_000799956.1 or EC2788150_RS07705 or WP_001289162.1 | -
Acetoacetyl Coenzyme A:Acetate Coa-Transferase | Acetoacetate + ATP + CoA -> Acetoacetyl-CoA + AMP + Diphosphate | cytosol | 6.2.1.16 | (EC2788150_RS15795 or WP_032244054.1) and unknown gene | -
Methylmalonyl-CoA mutase | Succinyl-CoA <-> (R)-methylmalonyl-CoA(5-) | cytosol | 5.4.99.2 | EC2788150_RS10445 or WP_000064239.1 | -

Genes: EC2788150_RS06680, EC2788150_RS16980, EC2788150_RS15795, WP_032244054.1, EC2788150_RS04315, WP_000078239.1, EC2788150_RS23030, WP_000010276.1, EC2788150_RS03430, EC2788150_RS23035, WP_001275861.1, WP_000052205.1, EC2788150_RS23045, WP_001285909.1, EC2788150_RS23040, EC2788150_RS04610, EC2788150_RS10445, WP_000064239.1, WP_000799956.1, EC2788150_RS07705, WP_001289162.1, EC2788150_RS20575, EC2788150_RS09010, EC2788150_RS28610, EC2788150_RS04855, EC2788150_RS09005, WP_001399155.1, EC2788150_RS13270, WP_001297162.1, WP_001315293.1, EC2788150_RS22995, WP_001721643.1, WP_001526089.1, EC2788150_RS13265